bin_37_operams (gzampieri/coco_paper): Pyrimidine metabolism
Organism: an organism or community that the file does not name
3 reactions and 2 genes.
The model file names no subsystems; reactions are grouped by the subsystem or pathway that their identifiers have in BiGG, VMH, KEGG or MetaCyc, so a group may be only a fragment of its pathway.

- DCMP + H+ + H2O <=> DUMP + Ammonium in the cytosol. DCMP deaminase (EC 3.5.4.12), encoded by bin_37_operams__6_44.
- CTP + H+ + H2O => Ammonium + UTP in the cytosol. DCTP deaminase (EC 3.5.4.13), no gene assigned.
- H2O + UTP => H+ + Phosphate + UDP in the cytosol. Nucleoside-triphosphatase (UTP) (EC 3.6.1.5), encoded by bin_37_operams__8_79.

Genes: bin_37_operams__6_44, bin_37_operams__8_79